Cardiolipin Biosynthesis CL(14:0/22:5(7Z,10Z,13Z,16Z,19Z)/22:5(4Z,7Z,10Z,13Z,16Z)/18:2(9Z,12Z)) (SMP0221295)

Organism: Homo sapiens
Category: Metabolite Pathway / Metabolic

Description:
Cardiolipin (CL) is an important component of the inner mitochondrial membrane where it constitutes about 20% of the total lipid composition. It is essential for the optimal function of numerous enzymes that are involved in mitochondrial energy metabolism (Wikipedia). Cardiolipin biosynthesis occurs mainly in the mitochondria, but there also exists an alternative synthesis route for CDP-diacylglycerol that takes place in the endoplasmic reticulum. This second route may supplement this pathway. All membrane-localized enzymes are coloured dark green in the image. First, dihydroxyacetone phosphate (or glycerone phosphate) from glycolysis is used by the cytosolic enzyme glycerol-3-phosphate dehydrogenase [NAD(+)] to synthesize sn-glycerol 3-phosphate. Second, the mitochondrial outer membrane enzyme glycerol-3-phosphate acyltransferase esterifies an acyl-group to the sn-1 position of sn-glycerol 3-phosphate to form 1-acyl-sn-glycerol 3-phosphate (lysophosphatidic acid or LPA). Third, the enzyme 1-acyl-sn-glycerol-3-phosphate acyltransferase converts LPA into phosphatidic acid (PA or 1,2-diacyl-sn-glycerol 3-phosphate) by esterifying an acyl-group to the sn-2 position of the glycerol backbone. PA is then transferred to the inner mitochondrial membrane to continue cardiolipin synthesis. Fourth, magnesium-dependent phosphatidate cytidylyltransferase catalyzes the conversion of PA into CDP-diacylglycerol. Fifth, CDP-diacylglycerol--glycerol-3-phosphate 3-phosphatidyltransferase synthesizes phosphatidylglycerophosphate (PGP). Sixth, phosphatidylglycerophosphatase and protein-tyrosine phosphatase dephosphorylates PGP to form phosphatidylglycerol (PG). Last, cardiolipin synthase catalyzes the synthesis of cardiolipin by transferring a phosphatidyl group from a second CDP-diacylglycerol to PG. It requires a divalent metal cation cofactor.

Reactions among these elements:
1. Dihydroxyacetone phosphate + NADH => Glycerol 3-phosphate + NAD; catalyst: Glycerol-3-phosphate dehydrogenase [NAD(+)], cytoplasmic (GPD1)
2. CDP-DG(14:0/18:1(9Z)) + Glycerol 3-phosphate => PGP(14:0/18:1(9Z)) + Cytidine monophosphate; catalyst: CDP-diacylglycerol--glycerol-3-phosphate 3-phosphatidyltransferase, mitochondrial
3. Tetradecanoyl-CoA  + Glycerol 3-phosphate => Coenzyme A + LysoPA(14:0/0:0); catalyst: Glycerol-3-phosphate acyltransferase (GPAM), glycerol-3-phosphate acyltransferase
4. LysoPA(14:0/0:0) + Oleoyl-CoA => Coenzyme A + PA(14:0/18:1(9Z)); catalyst: 1-Acyl-sn-glycerol-3-phosphate acyltransferase epsilon

Proteins:
Glycerol-3-phosphate dehydrogenase [NAD(+)], cytoplasmic (GPD1, P21695); 1-Acyl-sn-glycerol-3-phosphate acyltransferase epsilon (AGPAT5, Q9NUQ2); Phosphatidate cytidylyltransferase 2 (CDS2, O95674); CDP-diacylglycerol--glycerol-3-phosphate 3-phosphatidyltransferase, mitochondrial (PGS1, Q32NB8); Phosphatidylglycerophosphatase and protein-tyrosine phosphatase 1 (PTPMT1, Q8WUK0); Cardiolipin synthase (CRLS1, Q9UJA2); Glycerol-3-phosphate acyltransferase

Genes in the diagram:
GPAM

Metabolites:
CDP-DG(14:0/18:1(9Z)); Coenzyme A; Cytidine monophosphate; Cytidine triphosphate; Dihydroxyacetone phosphate; Glycerol 3-phosphate; Hydrogen Ion; LysoPA(14:0/0:0); NAD; NADH; Oleoyl-CoA; PA(14:0/18:1(9Z)); PG(16:0/16:0); PGP(14:0/18:1(9Z)); Phosphate; Pyrophosphate; Tetradecanoyl-CoA ; Water

References:
PMID 16678169, PMID 21173190, PMID 22409430, PMID 18238778, PMID 16460752, PMID 24549054, PMID 7772607, PMID 14702039, PMID 17974005